# Ribosome biogenesis in eukaryotes - Corynebacterium glutamicum ATCC 13032 (Kyowa Hakko)
KEGG pathway cgl03008
Organism: Corynebacterium glutamicum ATCC 13032 (Kyowa Hakko) (Prokaryotes > Bacteria > Actinomycetota > Corynebacterium)
Projected from a reference pathway through KEGG orthologs, so not all of it need apply to this organism.
Class: Genetic Information Processing > Translation

[Genes]
  Cgl2074: ribonuclease III [K03685; EC 3.1.26.3]
  Cgl2473: oligoribonuclease [K13288; EC 3.1.-.-]
